Model Exported from COBRA Toolbox (emilpaulitz/PCM): Lightreactions
Organism: an organism or community that the file does not name
30 reactions and 59 genes.

1. ATPase_h, EC 3.6.3.14
   Adenosine 5-diphosphate [chloroplast] + Orthophosphate [chloroplast] + 4 H+, proton [thylakoidLumen] -> H2O, water [chloroplast] + Adenosine 5-triphosphate [chloroplast] + 3 H+, proton [chloroplast]

2. ATPase (reversible), EC 3.6.3.14
   H2O, water [chloroplast] + Adenosine 5-triphosphate [chloroplast] + 3 H+, proton [chloroplast] -> Adenosine 5-diphosphate [chloroplast] + Orthophosphate [chloroplast] + 4 H+, proton [thylakoidLumen]

3. photosystem II, EC 1.10.3.9
   2 H2O, water [chloroplast] + 4 H+, proton [chloroplast] + 4 Photon [chloroplast] + 2 Plastoquinone-9 [chloroplast] -> O2, oxygen [chloroplast] + 4 H+, proton [thylakoidLumen] + 2 Plastoquinol-9 [chloroplast]
   Genes: AtCg00020 and AtCg00070 and AtCg00080 and AtCg00220 and AtCg00270 and AtCg00280 and AtCg00300 and AtCg00550 and AtCg00560 and AtCg00570 and AtCg00580 and AtCg00680 and AtCg00690 and AtCg00700 and AtCg00710 and ATAre_2_1G15470 and ATAre_2_1G42410 and ATAre_2_1G59930 and ATAre_2_1G70700 and ATAre_2_2G14030 and ATAre_2_2G29500 and ATAre_2_3G30170 and ATAre_2_3G46090 and ATAre_2_4G14100

4. Plastoquinol:oxidized-plastocyanin oxidoreductase, EC 7.1.1.6
   2 H+, proton [chloroplast] + 2 Oxidized plastocyanin [chloroplast] + Plastoquinol-9 [chloroplast] -> 4 H+, proton [thylakoidLumen] + 2 Reduced plastocyanin [chloroplast] + Plastoquinone-9 [chloroplast]
   Genes: ATAre_2_4G13470

5. photosystem I, EC 1.97.1.12
   Oxidized ferredoxin + Photon + Reduced plastocyanin -> Reduced ferredoxin + Oxidized plastocyanin  (chloroplast)
   Genes: AtCg00340 and AtCg00350 and AtCg00510 and AtCg00630 and AtCg01060 and ATAre_2_1G12040 and ATAre_2_1G17160 and ATAre_2_1G36910 and ATAre_2_1G37830 and ATAre_2_1G47350 and ATAre_2_1G49870 and ATAre_2_2G20080 and ATAre_2_2G45530 and ATAre_2_4G19880 and ATAre_2_5G62100

6. ferredoxin---quinone oxidoreductase (H+-translocating); NDH-1L complex; 7.1.1.10, EC 7.1.1.-
   6 H+, proton [chloroplast] + 2 Reduced ferredoxin [chloroplast] + Plastoquinone-9 [chloroplast] -> 4 H+, proton [thylakoidLumen] + 2 Oxidized ferredoxin [chloroplast] + Plastoquinol-9 [chloroplast]
   Genes: ATAre_2_1G22830

7. photosystem I, EC 1.97.1.12
   Oxidized ferredoxin + Photon + Reduced plastocyanin -> Reduced ferredoxin + Oxidized plastocyanin  (chloroplast)
   Genes: AtCg00340 and AtCg00350 and AtCg00510 and AtCg00630 and AtCg01060 and ATAre_2_1G12040 and ATAre_2_1G17160 and ATAre_2_1G36910 and ATAre_2_1G37830 and ATAre_2_1G49870 and ATAre_2_2G20080 and ATAre_2_2G45530 and ATAre_2_3G25210 and ATAre_2_4G19880 and ATAre_2_5G62100

8. ferredoxin---quinone oxidoreductase (H+-translocating); NDH-1L complex; 7.1.1.10, EC 7.1.1.-
   6 H+, proton [chloroplast] + 2 Reduced ferredoxin [chloroplast] + Plastoquinone-9 [chloroplast] -> 4 H+, proton [thylakoidLumen] + 2 Oxidized ferredoxin [chloroplast] + Plastoquinol-9 [chloroplast]
   Genes: ATAre_2_5G20910

9. photosystem I, EC 1.97.1.12
   Oxidized ferredoxin + Photon + Reduced plastocyanin -> Reduced ferredoxin + Oxidized plastocyanin  (chloroplast)
   Genes: AtCg00340 and AtCg00350 and AtCg00510 and AtCg00630 and AtCg01060 and ATAre_2_1G12040 and ATAre_2_1G17160 and ATAre_2_1G36910 and ATAre_2_1G37830 and ATAre_2_1G47350 and ATAre_2_1G49870 and ATAre_2_2G45530 and ATAre_2_4G19880 and ATAre_2_4G35730 and ATAre_2_5G62100

10. ferredoxin---quinone oxidoreductase (H+-translocating); NDH-1L complex; 7.1.1.10, EC 7.1.1.-
   6 H+, proton [chloroplast] + 2 Reduced ferredoxin [chloroplast] + Plastoquinone-9 [chloroplast] -> 4 H+, proton [thylakoidLumen] + 2 Oxidized ferredoxin [chloroplast] + Plastoquinol-9 [chloroplast]
   Genes: ATAre_2_5G42550

11. photosystem I, EC 1.97.1.12
   Oxidized ferredoxin + Photon + Reduced plastocyanin -> Reduced ferredoxin + Oxidized plastocyanin  (chloroplast)
   Genes: AtCg00340 and AtCg00350 and AtCg00510 and AtCg00630 and AtCg01060 and ATAre_2_1G17160 and ATAre_2_1G36910 and ATAre_2_1G37830 and ATAre_2_1G47350 and ATAre_2_1G49870 and ATAre_2_2G20080 and ATAre_2_2G45530 and ATAre_2_4G12950 and ATAre_2_4G19880 and ATAre_2_5G62100

12. ferredoxin---quinone oxidoreductase (H+-translocating); NDH-1L complex; 7.1.1.10, EC 7.1.1.-
   6 H+, proton [chloroplast] + 2 Reduced ferredoxin [chloroplast] + Plastoquinone-9 [chloroplast] -> 4 H+, proton [thylakoidLumen] + 2 Oxidized ferredoxin [chloroplast] + Plastoquinol-9 [chloroplast]
   Genes: ATAre_2_5G56470

13. photosystem I, EC 1.97.1.12
   Oxidized ferredoxin + Photon + Reduced plastocyanin -> Reduced ferredoxin + Oxidized plastocyanin  (chloroplast)
   Genes: AtCg00340 and AtCg00350 and AtCg00510 and AtCg00630 and AtCg01060 and ATAre_2_1G12040 and ATAre_2_1G17160 and ATAre_2_1G36910 and ATAre_2_1G37830 and ATAre_2_1G49870 and ATAre_2_2G45530 and ATAre_2_3G25210 and ATAre_2_4G19880 and ATAre_2_4G35730 and ATAre_2_5G62100

14. ferredoxin---quinone oxidoreductase (H+-translocating); NDH-1L complex; 7.1.1.10, EC 7.1.1.-
   6 H+, proton [chloroplast] + 2 Reduced ferredoxin [chloroplast] + Plastoquinone-9 [chloroplast] -> 4 H+, proton [thylakoidLumen] + 2 Oxidized ferredoxin [chloroplast] + Plastoquinol-9 [chloroplast]
   Genes: ATAre_2_1G24660

15. photosystem I, EC 1.97.1.12
   Oxidized ferredoxin + Photon + Reduced plastocyanin -> Reduced ferredoxin + Oxidized plastocyanin  (chloroplast)
   Genes: AtCg00340 and AtCg00350 and AtCg00510 and AtCg00630 and AtCg01060 and ATAre_2_1G17160 and ATAre_2_1G36910 and ATAre_2_1G37830 and ATAre_2_1G49870 and ATAre_2_2G20080 and ATAre_2_2G45530 and ATAre_2_3G25210 and ATAre_2_4G12950 and ATAre_2_4G19880 and ATAre_2_5G62100

16. ferredoxin---quinone oxidoreductase (H+-translocating); NDH-1L complex; 7.1.1.10, EC 7.1.1.-
   6 H+, proton [chloroplast] + 2 Reduced ferredoxin [chloroplast] + Plastoquinone-9 [chloroplast] -> 4 H+, proton [thylakoidLumen] + 2 Oxidized ferredoxin [chloroplast] + Plastoquinol-9 [chloroplast]
   Genes: ATAre_2_1G27260

17. photosystem I, EC 1.97.1.12
   Oxidized ferredoxin + Photon + Reduced plastocyanin -> Reduced ferredoxin + Oxidized plastocyanin  (chloroplast)
   Genes: AtCg00340 and AtCg00350 and AtCg00510 and AtCg00630 and AtCg01060 and ATAre_2_1G17160 and ATAre_2_1G36910 and ATAre_2_1G37830 and ATAre_2_1G47350 and ATAre_2_1G49870 and ATAre_2_2G45530 and ATAre_2_4G12950 and ATAre_2_4G19880 and ATAre_2_4G35730 and ATAre_2_5G62100

18. ferredoxin---quinone oxidoreductase (H+-translocating); NDH-1L complex; 7.1.1.10, EC 7.1.1.-
   6 H+, proton [chloroplast] + 2 Reduced ferredoxin [chloroplast] + Plastoquinone-9 [chloroplast] -> 4 H+, proton [thylakoidLumen] + 2 Oxidized ferredoxin [chloroplast] + Plastoquinol-9 [chloroplast]
   Genes: ATAre_2_1G62840

19. photosystem I, EC 1.97.1.12
   Oxidized ferredoxin + Photon + Reduced plastocyanin -> Reduced ferredoxin + Oxidized plastocyanin  (chloroplast)
   Genes: AtCg00340 and AtCg00350 and AtCg00510 and AtCg00630 and AtCg01060 and ATAre_2_1G17160 and ATAre_2_1G36910 and ATAre_2_1G37830 and ATAre_2_1G49870 and ATAre_2_2G45530 and ATAre_2_3G25210 and ATAre_2_4G12950 and ATAre_2_4G19880 and ATAre_2_4G35730 and ATAre_2_5G62100

20. ferredoxin---quinone oxidoreductase (H+-translocating); NDH-1L complex; 7.1.1.10, EC 7.1.1.-
   6 H+, proton [chloroplast] + 2 Reduced ferredoxin [chloroplast] + Plastoquinone-9 [chloroplast] -> 4 H+, proton [thylakoidLumen] + 2 Oxidized ferredoxin [chloroplast] + Plastoquinol-9 [chloroplast]
   Genes: ATAre_2_1G66690

21. Ferredoxin:NADP+ oxidoreductase (reversible), EC 1.18.1.2
   NADPH + 2 Oxidized ferredoxin -> NADP+ + H+, proton + 2 Reduced ferredoxin  (chloroplast)
   Genes: ATAre_2_1G28380 and ATAre_2_5G64340

22. ferredoxin---quinone oxidoreductase (H+-translocating); NDH-1L complex; 7.1.1.10, EC 7.1.1.-
   6 H+, proton [chloroplast] + 2 Reduced ferredoxin [chloroplast] + Plastoquinone-9 [chloroplast] -> 4 H+, proton [thylakoidLumen] + 2 Oxidized ferredoxin [chloroplast] + Plastoquinol-9 [chloroplast]
   Genes: ATAre_2_2G38240

23. ferredoxin---quinone oxidoreductase (H+-translocating); NDH-1L complex; 7.1.1.10, EC 7.1.1.-
   6 H+, proton [chloroplast] + 2 Reduced ferredoxin [chloroplast] + Plastoquinone-9 [chloroplast] -> 4 H+, proton [thylakoidLumen] + 2 Oxidized ferredoxin [chloroplast] + Plastoquinol-9 [chloroplast]
   Genes: ATAre_2_3G10530

24. ferredoxin---quinone oxidoreductase (H+-translocating); NDH-1L complex; 7.1.1.10, EC 7.1.1.-
   6 H+, proton [chloroplast] + 2 Reduced ferredoxin [chloroplast] + Plastoquinone-9 [chloroplast] -> 4 H+, proton [thylakoidLumen] + 2 Oxidized ferredoxin [chloroplast] + Plastoquinol-9 [chloroplast]
   Genes: ATAre_2_3G25330

25. ferredoxin---quinone oxidoreductase (H+-translocating); NDH-1L complex; 7.1.1.10, EC 7.1.1.-
   6 H+, proton [chloroplast] + 2 Reduced ferredoxin [chloroplast] + Plastoquinone-9 [chloroplast] -> 4 H+, proton [thylakoidLumen] + 2 Oxidized ferredoxin [chloroplast] + Plastoquinol-9 [chloroplast]
   Genes: ATAre_2_4G44790

26. photosystem II, EC 1.10.3.9
   2 H2O, water [chloroplast] + 4 H+, proton [chloroplast] + 4 Photon [chloroplast] + 2 Plastoquinone-9 [chloroplast] -> O2, oxygen [chloroplast] + 4 H+, proton [thylakoidLumen] + 2 Plastoquinol-9 [chloroplast]
   Genes: AtCg00020 and AtCg00070 and AtCg00080 and AtCg00220 and AtCg00270 and AtCg00280 and AtCg00300 and AtCg00550 and AtCg00560 and AtCg00570 and AtCg00580 and AtCg00680 and AtCg00690 and AtCg00700 and AtCg00710 and ATAre_2_1G15470 and ATAre_2_1G42410 and ATAre_2_1G59930 and ATAre_2_1G70700 and ATAre_2_2G14030 and ATAre_2_2G29500 and ATAre_2_3G30170 and ATAre_2_3G46090 and ATAre_2_4G28300

27. photosystem II, EC 1.10.3.9
   2 H2O, water [chloroplast] + 4 H+, proton [chloroplast] + 4 Photon [chloroplast] + 2 Plastoquinone-9 [chloroplast] -> O2, oxygen [chloroplast] + 4 H+, proton [thylakoidLumen] + 2 Plastoquinol-9 [chloroplast]
   Genes: AtCg00020 and AtCg00070 and AtCg00080 and AtCg00220 and AtCg00270 and AtCg00280 and AtCg00300 and AtCg00550 and AtCg00560 and AtCg00570 and AtCg00580 and AtCg00680 and AtCg00690 and AtCg00700 and AtCg00710 and ATAre_2_1G15470 and ATAre_2_1G42410 and ATAre_2_1G59930 and ATAre_2_1G70700 and ATAre_2_2G14030 and ATAre_2_2G29500 and ATAre_2_3G30170 and ATAre_2_4G14100 and ATAre_2_5G64700

28. photosystem II, EC 1.10.3.9
   2 H2O, water [chloroplast] + 4 H+, proton [chloroplast] + 4 Photon [chloroplast] + 2 Plastoquinone-9 [chloroplast] -> O2, oxygen [chloroplast] + 4 H+, proton [thylakoidLumen] + 2 Plastoquinol-9 [chloroplast]
   Genes: AtCg00020 and AtCg00070 and AtCg00080 and AtCg00220 and AtCg00270 and AtCg00280 and AtCg00300 and AtCg00550 and AtCg00560 and AtCg00570 and AtCg00580 and AtCg00680 and AtCg00690 and AtCg00700 and AtCg00710 and ATAre_2_1G15470 and ATAre_2_1G42410 and ATAre_2_1G59930 and ATAre_2_1G70700 and ATAre_2_2G14030 and ATAre_2_2G29500 and ATAre_2_3G30170 and ATAre_2_4G28300 and ATAre_2_5G64700

29. Ferredoxin:NADP+ oxidoreductase, EC 1.18.1.2
   NADP+ + H+, proton + 2 Reduced ferredoxin -> NADPH + 2 Oxidized ferredoxin  (chloroplast)
   Genes: ATAre_2_1G28380 and ATAre_2_5G64340

30. ATP phosphohydrolase, EC 3.6.1.5, 3.6.1.8, 3.6.1.15, 3.6.1.-, 7.1.2.2
   H2O, water + Adenosine 5-triphosphate -> Adenosine 5-diphosphate + Orthophosphate + H+, proton  (chloroplast)
   Genes: ATAre_2_1G28380 and ATAre_2_5G64340